Nucleotide sugar metabolism in Streptococcus agalactiae ZQ0910
Subsystem of AGORA2 Streptococcus agalactiae ZQ0910, a genome-scale metabolic model of Streptococcus agalactiae ZQ0910, version 2.01. It holds 4 reactions and 9 genes.

reaction | equation | compartment | EC | gene rule | PMID
DDOGE: CDP-3,6-dideoxy-D-glucose 2-epimerase | CDP-3,6-dideoxy-D-glucose <=> CDP-3,6-dideoxy-D-mannose | cytosol | - | WP_000717630.1 or WY5_RS115970 | -
G1PTT: Glucose-1-Phosphate Thymidylyltransferase | dTTP + D-Glucose 1-phosphate + proton => dTDP-glucose(2-) + Diphosphate | cytosol | 2.7.7.24 | WY5_RS116155 or rfbA | -
TDPGDH: DTDPglucose 4, 6-Dehydratase | dTDP-glucose(2-) => dTDP-4-dehydro-6-deoxy-alpha-D-glucose(2-) + Water | cytosol | 4.2.1.46 | WY5_RS116145 or WY5_RS116915 or WP_000134281.1 | -
R5PPT: ATP:D-ribose-5-phosphate 1-phosphotransferase | ATP + alpha-D-Ribose 5-phosphate <=> ADP + proton + D-Ribose 1,5-bisphosphate | cytosol | - | QOR44_RS05390 or WY5_RS115560 | -